2702.438 (emmamglass/bacterialvaginosis_interactions): Glycerolipid metabolism
Organism: Gardnerella vaginalis
6 reactions and 7 genes.
The model file names no subsystems; reactions are grouped by the subsystem or pathway that their identifiers have in BiGG, VMH, KEGG or MetaCyc, so a group may be only a fragment of its pathway.
Identifiers like gvh:HMPREF9231_0959 are KEGG genes, often of other species, which seem to stand in for this genome's matching genes.

1. Sn-Glycerol-3-Phosphate Phosphohydrolase (rxn00610_c), EC 3.1.3.21
   Glycerol-3-phosphate + H2O → Glycerol + Phosphate  (cytosol)
   Genes: gvh:HMPREF9231_0959 or goq:ACH46_11765

2. Phosphatidylglycerol:Membrane-Derived-Oligosaccharide-D-Glucose Glycerophosphotransferase (rxn06850_c), EC 2.7.8.20
   Diglucosyl-diacylglycerol + Phosphatidylglycerol ⇌ Glycerophosphoglycoglycerolipid + 1,2-Diacyl-sn-glycerol  (cytosol)
   Genes: ctet:BN906_02139

3. ATP:1,2-diacylglycerol 3-phosphotransferase (rxn06139_c), EC 2.7.1.107
   ATP + 1,2-Diacyl-sn-glycerol ⇌ 1,2-diacyl-sn-glycerol 3-phosphate + ADP + H+  (cytosol)
   Genes: apr:Apre_0330 or bdn:BBDE_0462

4. Diacylglycerol Acylhydrolase (rxn15536_c), EC 3.1.1.3, 3.1.1.79
   H2O + 1,2-Diacyl-sn-glycerol ⇌ Carboxylic acid + Glyceride + H+  (cytosol)
   Genes: pbw:D172_005850

5. UDPglucose:1,2-diacylglycerol 3-D-glucosyltransferase (rxn06219_c), EC 2.4.1.157, 2.4.1.336
   UDP-glucose + 1,2-Diacyl-sn-glycerol ⇌ Glcbeta1->3acyl2Gro + UDP  (cytosol)
   Genes: gvg:HMPREF0421_20434

6. Triacylglycerol acylhydrolase (rxn15315_c), EC 3.1.1.3
   Triglyceride + H2O ⇌ 1,2-Diacyl-sn-glycerol + Fatty acid + H+  (cytosol)
   Genes: pbw:D172_005850

Genes: gvh:HMPREF9231_0959, goq:ACH46_11765, ctet:BN906_02139, apr:Apre_0330, bdn:BBDE_0462, pbw:D172_005850, gvg:HMPREF0421_20434